One subsystem of Lactobacillus vaccinostercus DSM 20634 (Tjmoutinho/Lactobacillus), a genome-scale metabolic model of Paucilactobacillus vaccinostercus DSM 20634: 3 reactions and 4 genes.
The model file names no subsystems; reactions are grouped by the subsystem or pathway that their identifiers have in BiGG, VMH, KEGG or MetaCyc, so a group may be only a fragment of its pathway.

- L-Glutamate ⇌ D-Glutamate in the cytosol. glutamate racemase (EC 5.1.1.3), encoded by (1423813_._3_._peg_._132 or 1423813_._3_._peg_._1812) or 1423813_._3_._peg_._2452.
- ATP + D-Glutamate + UDP-N-acetylmuramoyl-L-alanine → ADP + Phosphate + H+ + UDP-N-acetylmuramoyl-L-alanyl-D-glutamate in the cytosol. UDP-N-acetylmuramoyl-L-alanine:D-glutamate ligase(ADP-forming) (EC 6.3.2.9), encoded by 1423813_._3_._peg_._2442.
- ATP + L-Alanine + UDP-MurNAc → ADP + Phosphate + H+ + UDP-N-acetylmuramoyl-L-alanine in the cytosol. UDP-N-acetylmuramate:L-alanine ligase (ADP-forming) (EC 6.3.2.8), no gene assigned.

Genes: 1423813_._3_._peg_._2442, 1423813_._3_._peg_._132, 1423813_._3_._peg_._1812, 1423813_._3_._peg_._2452

Subsystem: D-Glutamine and D-glutamate metabolism